estradiol biosynthesis I (via estrone) in an organism or community that the file does not name
Subsystem of filtered-Reactions.tbl (DriesClose/Validation-PaRMMoSaHN), a genome-scale metabolic model of an organism or community that the file does not name. It holds 6 reactions and 1 gene.

1. Estradiol-17beta:NAD+ 17-oxidoreductase (rxn01692_c0), EC 1.1.1.62
   NAD + Estradiol ⇌ H+ + NADH + Estrone  (cytosol)
   Genes: BCPNCO_15290

2. Estradiol-17beta:NADP+ 17-oxidoreductase (rxn01693_c0), EC 1.1.1.62
   NADP + Estradiol ⇌ H+ + NADPH + Estrone  (cytosol)
   Genes: BCPNCO_15290

3. Estriol:NAD+ 17-oxidoreductase (rxn03200_c0), EC 1.1.1.62
   NAD + Estriol ⇌ H+ + NADH + 16alpha-Hydroxyestrone  (cytosol)
   Genes: BCPNCO_15290

4. Estriol:NADP+ 17-oxidoreductase (rxn03201_c0), EC 1.1.1.62
   NADP + Estriol ⇌ H+ + NADPH + 16alpha-Hydroxyestrone  (cytosol)
   Genes: BCPNCO_15290

5. 11beta,17beta-dihydroxy-4-androsten-3-one:NAD+ 17-oxidoreductase (rxn14007_c0), EC 1.1.1.62
   NAD + 11beta-Hydroxytestosterone ⇌ H+ + NADH + 4-Androsten-11beta-ol-3,17-dione  (cytosol)
   Genes: BCPNCO_15290

6. 11beta,17beta-dihydroxy-4-androsten-3-one:NADP+ 17-oxidoreductase (rxn14276_c0), EC 1.1.1.62
   NADP + 11beta-Hydroxytestosterone ⇌ H+ + NADPH + 4-Androsten-11beta-ol-3,17-dione  (cytosol)
   Genes: BCPNCO_15290